Pathway: Sulfur relay system - Mycobacterium tuberculosis variant bovis BCG Mexico
KEGG pathway mbm04122
Organism: Mycobacterium tuberculosis variant bovis BCG Mexico (Prokaryotes > Bacteria > Actinomycetota > Mycobacterium)
Derived from the reference map by orthology, which does not show that the pathway is active here.
Class: Genetic Information Processing > Folding, sorting and degradation

[Interactions and regulation (reference wiring, genes placed by orthology)]
iscS activates cysA2 group (cysA2, sseB, cysA3, sseA).
moaD2/moaX/BCGMEX_1369 [moaD] binds moeB2/moeB1.
moaD2/moaX/BCGMEX_1369 [moaD] activates moaE2/moaX.
iscS activates moeB2/moeB1.

[Genes]
iscS (BCGMEX_3045c): Putative cysteine desulfurase [K04487; EC 2.8.1.7]
cysA2 (BCGMEX_0838c): Thiosulfate sulfurtransferase [K01011; EC 2.8.1.1, 2.8.1.2]
sseB (BCGMEX_2296): Putative thiosulfate sulfurtransferase [K01011; EC 2.8.1.1, 2.8.1.2]
cysA3 (BCGMEX_3139): Thiosulfate sulfurtransferase [K01011; EC 2.8.1.1, 2.8.1.2]
sseA (BCGMEX_3310): Putative thiosulfate sulfurtransferase [K01011; EC 2.8.1.1, 2.8.1.2]
trmU (BCGMEX_3044c): tRNA (5-methylaminomethyl-2-thiouridylate)-methyltransferase [K00566; EC 2.8.1.13]
moaE2 (BCGMEX_0889): Molybdenum cofactor biosynthesis protein E [K03635; EC 2.8.1.12]
moaA (BCGMEX_0892c): Molybdenum cofactor biosynthesis protein [K03639; EC 4.1.99.22]
moaA1 (BCGMEX_3131): Molybdenum cofactor biosynthesis protein [K03639; EC 4.1.99.22]
moaA3 (BCGMEX_3390c): Putative molybdenum cofactor biosynthesis protein [K03639; EC 4.1.99.22]
moaD2 (BCGMEX_0891c): Molybdenum cofactor biosynthesis protein D2 [K03636]
BCGMEX_1369: 9.5 kDa culture filtrate antigen cfp10A [K03636]
moaD1 (BCGMEX_3134): Molybdenum cofactor biosynthesis protein
moaX (BCGMEX_3387c): Putative MoaD-MoaE fusion protein [K21142; EC 2.8.1.12]
moeB2 (BCGMEX_3138): Putative molybdenum cofactor biosynthesis protein [K21147; EC 2.7.7.80, 2.7.7.-, 2.8.1.11, 2.8.1.-]
moeB1 (BCGMEX_3229c): Molybdenum cofactor biosynthesis protein [K21147; EC 2.7.7.80, 2.7.7.-, 2.8.1.11, 2.8.1.-]
moaC2 (BCGMEX_0887): Molybdenum cofactor biosynthesis protein [K03637; EC 4.6.1.17]
